# Cardiolipin Biosynthesis CL(12:0/a-17:0/i-17:0/21:0) (SMP0619383)

Organism: Rattus norvegicus
Category: Metabolite Pathway / Metabolic
Propagated by homology from SMP0192508

## Summary
Cardiolipin (CL) is an important component of the inner mitochondrial membrane where it constitutes about 20% of the total lipid composition. It is essential for the optimal function of numerous enzymes that are involved in mitochondrial energy metabolism (Wikipedia). Cardiolipin biosynthesis occurs mainly in the mitochondria, but there also exists an alternative synthesis route for CDP-diacylglycerol that takes place in the endoplasmic reticulum. This second route may supplement this pathway. All membrane-localized enzymes are coloured dark green in the image. First, dihydroxyacetone phosphate (or glycerone phosphate) from glycolysis is used by the cytosolic enzyme glycerol-3-phosphate dehydrogenase [NAD(+)] to synthesize sn-glycerol 3-phosphate. Second, the mitochondrial outer membrane enzyme glycerol-3-phosphate acyltransferase esterifies an acyl-group to the sn-1 position of sn-glycerol 3-phosphate to form 1-acyl-sn-glycerol 3-phosphate (lysophosphatidic acid or LPA). Third, the enzyme 1-acyl-sn-glycerol-3-phosphate acyltransferase converts LPA into phosphatidic acid (PA or 1,2-diacyl-sn-glycerol 3-phosphate) by esterifying an acyl-group to the sn-2 position of the glycerol backbone. PA is then transferred to the inner mitochondrial membrane to continue cardiolipin synthesis. Fourth, magnesium-dependent phosphatidate cytidylyltransferase catalyzes the conversion of PA into CDP-diacylglycerol. Fifth, CDP-diacylglycerol--glycerol-3-phosphate 3-phosphatidyltransferase synthesizes phosphatidylglycerophosphate (PGP). Sixth, phosphatidylglycerophosphatase and protein-tyrosine phosphatase dephosphorylates PGP to form phosphatidylglycerol (PG). Last, cardiolipin synthase catalyzes the synthesis of cardiolipin by transferring a phosphatidyl group from a second CDP-diacylglycerol to PG. It requires a divalent metal cation cofactor.

## References
PMID 15057822, PMID 22673903, PMID 15489334, PMID 15632090